AGORA2 Escherichia coli FRIK1985: Lipopolysaccharide biosynthesis
Organism: Escherichia coli FRIK1985
30 reactions and 34 genes.

reaction | equation | compartment | EC | gene rule | PMID
KDOPSr: 3-deoxy-D-manno-octulosonic-acid 8-phosphate synthease, reversible | D-Arabinose 5-phosphate + H2O + Phosphoenolpyruvate <-> 3-Deoxy-D-manno-octulosonate 8-phosphate + phosphate | cytosol | 2.5.1.55 | ECFRIK1985_RS10240 | -
KDOPP: 3-deoxy-manno-octulosonate-8-phosphatase | H2O + 3-Deoxy-D-manno-octulosonate 8-phosphate -> 3-Deoxy-D-manno-2-octulosonate + phosphate | cytosol | 3.1.3.45 | ECFRIK1985_RS23205 | -
KDOCT2: 3-deoxy-manno-octulosonate cytidylyltransferase | CTP + 3-Deoxy-D-manno-2-octulosonate -> CMP-3-deoxy-D-manno-octulosonate + Diphosphate | cytosol | 2.7.7.38 | (WP_000011613.1 or ECFRIK1985_RS06720) or (ECFRIK1985_RS11710 or WP_000922446.1 or ECFRIK1985_RS02045 or WP_000890958.1) | -
CDOSKT: 3-deoxy-D-manno-octulosonic acid transferase | CMP-3-deoxy-D-manno-octulosonate + KDO-lipid IV(A) <-> CMP + H+ + KDO(2)-lipid IV(A) | cytosol | 2.4.99.13 | - | -
EDTXS1: Endotoxin Synthesis (lauroyl transferase) | Dodecanoyl-ACP (n-C12:0ACP) + KDO(2)-lipid IV(A) -> acyl carrier protein + KDO(2)-lipid IV(A) with laurate | cytosol | 2.3.1.- | ECFRIK1985_RS08710 or ECFRIK1985_RS14590 or ECFRIK1985_RS18875 or ECFRIK1985_RS00360 or WP_001356617.1 | -
EDTXS2: Endotoxin Synthesis (myristoyl transferase) | KDO(2)-lipid IV(A) with laurate + Myristoyl-ACP (n-C14:0ACP) -> acyl carrier protein + KDO(2)-lipid (A) | cytosol | 2.3.1.- | - | -
HEPT1: heptosyltransferase I (LPS core synthesis) | ADP-L-glycero-D-manno-heptose + KDO(2)-lipid (A) -> ADP + H+ + heptosyl-kdo2-lipidA | cytosol | 2.4.1.- | ECFRIK1985_RS25470 | -
HEPT2: heptosyltransferase II (LPS core synthesis) | ADP-L-glycero-D-manno-heptose + heptosyl-kdo2-lipidA -> ADP + H+ + heptosyl-heptosyl-kdo2-lipidA | cytosol | 2.4.1.- | ECFRIK1985_RS25465 | -
HEPK1: LPS heptose kinase I (LPS core synthesis) | ATP + heptosyl-heptosyl-kdo2-lipidA -> ADP + H+ + phospho-heptosyl-heptosyl-kdo2-lipidA | cytosol | 2.7.1.166 | ECFRIK1985_RS25500 | -
HEPT3: heptosyltransferase III (LPS core synthesis) | ADP-L-glycero-D-manno-heptose + phospho-heptosyl-heptosyl-kdo2-lipidA -> ADP + H+ + heptosyl-phospho-heptosyl-heptosyl-kdo2-lipidA | cytosol | 2.4.1.- | ECFRIK1985_RS25510 | -
HEPK2: LPS heptose kinase II (LPS core synthesis) | ATP + heptosyl-phospho-heptosyl-heptosyl-kdo2-lipidA -> ADP + H+ + phospho-heptosyl-phospho-heptosyl-heptosyl-kdo2-lipidA | cytosol | 2.7.1.167 | ECFRIK1985_RS25490 | -
MOAT3C: 3-deoxy-D-manno-octulosonic acid transferase III (LPS core biosynthesis) | CMP-3-deoxy-D-manno-octulosonate + phospho-heptosyl-phospho-heptosyl-heptosyl-kdo2-lipidA -> CMP + H+ + kdo-phospho-heptosyl-phospho-heptosyl-heptosyl-kdo2-lipidA | cytosol | 2.4.99.12 | - | -
RHAT1: rhamnosyltransferase I (LPS core biosynthesis) | dTDP-L-rhamnose + kdo-phospho-heptosyl-phospho-heptosyl-heptosyl-kdo2-lipidA -> dTDP + H+ + inner core oligosaccharide lipid A (E coli) | cytosol | 2.4.1.- | - | -
GLCTR1: glucosyltransferase I (LPS core synthesis) | inner core oligosaccharide lipid A (E coli) + UDPglucose -> glucosyl-inner core oligosaccharide lipid A + H+ + UDP | cytosol | 2.4.1.- | ECFRIK1985_RS25505 | -
GALT1: galactosyltransferase I (LPS core synthesis) | glucosyl-inner core oligosaccharide lipid A + UDPglucose -> galactosyl-glucosyl-inner core oligosaccharide lipid A + H+ + UDP | cytosol | 2.4.1.- | - | -
GLCTR2: glucosyltransferase II (LPS core synthesis) | galactosyl-glucosyl-inner core oligosaccharide lipid A + UDPglucose -> glucosyl-galactosyl-glucosyl-inner core oligosaccharide lipid A + H+ + UDP | cytosol | 2.4.1.- | ECFRIK1985_RS25495 | -
GLCTR3: glucosyltransferase III (LPS core synthesis) | glucosyl-galactosyl-glucosyl-inner core oligosaccharide lipid A + UDPglucose -> glucosyl-glucosyl-galactosyl-glucosyl-inner core oligosaccharide lipid A + H+ + UDP | cytosol | 2.4.1.- | - | -
HEPT4: heptosyltransferase IV (LPS core synthesis) | ADP-L-glycero-D-manno-heptose + glucosyl-glucosyl-galactosyl-glucosyl-inner core oligosaccharide lipid A -> ADP + core oligosaccharide lipid A + H+ | cytosol | 2.4.1.56 | ECFRIK1985_RS25480 | -
MOAT: 3-deoxy-D-manno-octulosonic acid transferase | CMP-3-deoxy-D-manno-octulosonate + 2,3,23-Tetrakis(beta-hydroxymyristoyl)-D-glucosaminyl-1,6-beta-D-glucosamine 1,4-bisphosphate -> CMP + H+ + KDO-lipid IV(A) | cytosol | 2.4.99.12 | - | -
S7PIr: sedoheptulose 7-phosphate isomerase (reversible) | Sedoheptulose 7-phosphate <-> D-Glycero-D-manno-heptose 7-phosphate | cytosol | 5.3.1.- | - | -
GMHEPK: D-glycero-D-manno-heptose 7-phosphate kinase | ATP + D-Glycero-D-manno-heptose 7-phosphate -> ADP + D-Glycero-D-manno-heptose 1,7-bisphosphate + H+ | cytosol | 2.7.1.167, 2.7.7.70 | - | -
GMHEPPA: D-glycero-D-manno-heptose 1,7-bisphosphate phosphatase | D-Glycero-D-manno-heptose 1,7-bisphosphate + H2O -> D-Glycero-D-manno-heptose 1-phosphate + phosphate | cytosol | 3.1.3.82, 3.1.3.83 | ECFRIK1985_RS02175 or WP_001302045.1 | -
GMHEPAT: D-glycero-D-manno-hepose 1-phosphate adenyltransferase | ATP + D-Glycero-D-manno-heptose 1-phosphate + H+ -> ADP-D-glycero-D-manno-heptose + Diphosphate | cytosol | 2.7.1.167, 2.7.7.70 | - | -
AGMHE: ADP-D-glycero-D-manno-heptose epimerase | ADP-D-glycero-D-manno-heptose -> ADP-L-glycero-D-manno-heptose | cytosol | 5.1.3.20 | ECFRIK1985_RS25460 or (WP_001301833.1 or WP_010917885.1) | -
TDPDRRr: dTDP-4-dehydrorhamnose reductase, reversible | dTDP-4-dehydro-6-deoxy-L-mannose(2-) + H+ + NADPH <-> dTDP-L-rhamnose + NADP+ | cytosol | 1.1.1.133 | - | -
UHGADA: UDP-3-O-acetylglucosamine deacetylase | H2O + UDP-3-O-(3-hydroxytetradecanoyl)-N-acetylglucosamine -> Acetate + UDP-3-O-(3-hydroxytetradecanoyl)-D-glucosamine | cytosol | 3.5.1.108 | ECFRIK1985_RS01655 or WP_000595482.1 | -
U23GAAT: UDP-3-O-(3-hydroxymyristoyl)glucosamine acyltransferase | (R)-3-Hydroxytetradecanoyl-[acyl-carrier protein] + UDP-3-O-(3-hydroxytetradecanoyl)-D-glucosamine -> acyl carrier protein + H+ + UDP-2,3-bis(3-hydroxytetradecanoyl)glucosamine | cytosol | 2.3.1.191 | ECFRIK1985_RS02065 | -
LPADSS: Lipid A disaccaride synthase | 2,3-Bis(3-hydroxytetradecanoyl)-beta-D-glucosaminyl 1-phosphate + UDP-2,3-bis(3-hydroxytetradecanoyl)glucosamine -> H+ + Lipid A Disaccharide + UDP | cytosol | 2.4.1.182 | WP_000139661.1 or ECFRIK1985_RS02080 | -
TDSK: Tetraacyldisaccharide 4kinase | ATP + Lipid A Disaccharide -> ADP + H+ + 2,3,23-Tetrakis(beta-hydroxymyristoyl)-D-glucosaminyl-1,6-beta-D-glucosamine 1,4-bisphosphate | cytosol | 2.7.1.130 | WP_000570541.1 or ECFRIK1985_RS06705 | -
USHD: UDP-sugar hydrolase | H2O + UDP-2,3-bis(3-hydroxytetradecanoyl)glucosamine -> 2 H+ + 2,3-Bis(3-hydroxytetradecanoyl)-beta-D-glucosaminyl 1-phosphate + UMP | cytosol | 3.6.1.45 | ECFRIK1985_RS04290 | -

Genes: ECFRIK1985_RS25460, WP_001301833.1, WP_010917885.1, ECFRIK1985_RS08710, ECFRIK1985_RS14590, ECFRIK1985_RS18875, ECFRIK1985_RS00360, WP_001356617.1, ECFRIK1985_RS25505, ECFRIK1985_RS25495, ECFRIK1985_RS02175, WP_001302045.1, ECFRIK1985_RS25500, ECFRIK1985_RS25490, ECFRIK1985_RS25470, ECFRIK1985_RS25465, ECFRIK1985_RS25510, ECFRIK1985_RS25480, WP_000011613.1, ECFRIK1985_RS06720, ECFRIK1985_RS11710, WP_000922446.1, ECFRIK1985_RS02045, WP_000890958.1, ECFRIK1985_RS23205, ECFRIK1985_RS10240, WP_000139661.1, ECFRIK1985_RS02080, WP_000570541.1, ECFRIK1985_RS06705, ECFRIK1985_RS02065, ECFRIK1985_RS01655, WP_000595482.1, ECFRIK1985_RS04290